Pentose and glucuronate interconversions in an organism or community that the file does not name
Subsystem of Co-Culture Model (esig626/Metabolic_Networks), a genome-scale metabolic model of an organism or community that the file does not name. It holds 6 reactions.
The model file names no subsystems; reactions are grouped by the subsystem or pathway that their identifiers have in BiGG, VMH, KEGG or MetaCyc, so a group may be only a fragment of its pathway.

1. L-gulonate 3-dehydrogenase, EC 1.1.1.45
   guln + NAD+ ⇌ 3-Dehydro-L-gulonate + H+ + NADH  (cytoplasm)

2. Dehydro-L-gulonate decarboxylase, EC 4.1.1.34
   3-Dehydro-L-gulonate + H+ ⇌ CO2 + L-Xylulose  (cytoplasm)

3. Xylulose reductase, EC 1.1.1.10
   H+ + NADPH + L-Xylulose ⇌ NADP+ + Xylitol C5H12O5  (cytoplasm)

4. Gulonate dehydrogenase, endoplasmic reticulum, EC 1.1.1.19, 1.1.1.2
   D-Glucuronate + H+ + NADPH ⇌ guln + NADP+  (endoplasmic_reticulum)

5. UDPglucuronate uridine-monophosphohydrolase
   H2O + UDP-D-glucuronate ⇌ D-Glucuronate 1-phosphate + 2 H+ + UMP C9H11N2O9P  (cytoplasm)

6. UDP-glucuronate glucuronohydrolase, EC 2.4.1.17, 3.2.1
   H2O + UDP-D-glucuronate ⇌ D-Glucuronate + H+ + UDP C9H11N2O12P2  (cytoplasm)